Bacteroides uniformis ATCC 8492 (cgj-tang/MAMBO_MCMC_run): Methionine and cysteine metabolism
Organism: Bacteroides uniformis ATCC 8492
6 reactions and 13 genes.
The model file names no subsystems; reactions are grouped by the subsystem or pathway that their identifiers have in BiGG, VMH, KEGG or MetaCyc, so a group may be only a fragment of its pathway.

1. S-adenosylhomocysteine nucleosidase reversible (AHCYSNS_r), EC 3.2.2.9
   S-Adenosyl-L-homocysteine + H2O <=> Adenine + S-Ribosyl-L-homocysteine  (cytosol)
   Genes: 0000000.0.peg.1445 [g65] or 0000000.0.peg.3500 [g66]

2. 5-MethyltetrahydrofolateL-homocysteine S-methyltransferase (METSr), EC 2.1.1.13
   5-Methyltetrahydrofolate + L-homocysteine <=> H+ + L-methionine + 5,6,7,8-Tetrahydrofolate  (cytosol)
   Genes: 411479.10.peg.1580 [g469] or 411479.10.peg.4018 [g470]

3. 5 methyltetrahydropteroyltriglutamate homocysteine S methyltransferase (MTHPTGHM), EC 2.1.1.14
   5 Methyltetrahydropteroyltri L glutamate + L-homocysteine => L-methionine + Tetrahydropteroyltri L glutamate  (cytosol)
   Genes: 411479.10.peg.1928 [g489]

4. Serine acetyltransferase (EC 2.3.1.30) (SERATi)
   Acetyl-CoA + L-serine => O-Acetyl-L-serine + CoA  (cytosol)
   Genes: 411479.10.peg.2199 [g639] or 411479.10.peg.2569 [g640] or 411479.10.peg.3606 [g641] or 411479.10.peg.3740 [g101] or 411479.10.peg.4038 [g642]

5. cysteine synthase (Thiosulfate) (CYSS3r), EC 2.5.1.47
   O-Acetyl-L-serine + Reduced thioredoxin + thiosulfate(2-) <=> acetate + L-cysteine + H+ + Sulfite + Oxidized thioredoxin  (cytosol)
   Genes: 411479.10.peg.1313 [g204] or 411479.10.peg.3605 [g205]

6. L-serine ammonia-lyase Glycine, serine and threonine metabolism EC:4.3.1.17 (r0060)
   L-serine => Ammonium + pyruvate  (cytosol)
   Genes: 0000000.0.peg.3940 [g835]